One subsystem of Pseudomonas aeruginosa UCBPP-PA14 ABTGC (ccomee/python-file), a genome-scale metabolic model of Pseudomonas aeruginosa UCBPP-PA14: 10 reactions and 12 genes.

1. Proline dehydrogenase, EC 1.2.1.88
   H2O + FAD + L-Proline → L-Glutamate5-semialdehyde + FADH2  (cytosol)
   Genes: putA [PA14_54170]
   Note: *ASB 03/25/14 - KEGG uses NAD instead of FAD

2. ornithine transaminase, EC 2.6.1.13
   L-Glutamate + L-Glutamate5-semialdehyde → 2-Oxoglutarate + Ornithine  (cytosol)
   Genes: aruC [PA14_52720]

3. Acetylornithine transaminase, EC 2.6.1.11
   2-Oxoglutarate + N-Acetylornithine → L-Glutamate + 2-Acetamido-5-oxopentanoate  (cytosol)
   Genes: aruC [PA14_52720]

4. L-Glutamate:NAD+ oxidoreductase (deaminating), EC 1.4.1.2
   H2O + NAD + L-Glutamate → NADH + NH3 + 2-Oxoglutarate + H+  (cytosol)
   Genes: gdhB [PA14_24445]

5. ornithine transacetylase, EC 2.3.1.35
   Ornithine + N-Acetyl-L-glutamate → L-Glutamate + N-Acetylornithine  (cytosol)
   Genes: argJ [PA14_57210]

6. arginase, EC 3.5.3.1
   H2O + L-Arginine → Ornithine + Urea  (cytosol)
   Genes: gbuA [PA14_46070] or speB1 [PA14_03770] or hutG [PA14_23170]

7. agmatine deiminase, EC 3.5.3.12
   H2O + Agmatine → NH3 + N-Carbamoylputrescine  (cytosol)
   Genes: aguA [PA14_03810]

8. N-Carbamoylputrescine amidohydrolase, EC 3.5.1.53
   H2O + 2 H+ + N-Carbamoylputrescine → CO2 + NH3 + Putrescine  (cytosol)
   Genes: aguB [PA14_03830] or PA14_48470
   Note: *JAB 12/3/2014 - added PA14 gene dupe

9. Carbamate kinase, EC 2.7.2.2
   ATP + CO2 + NH3 → ADP + H+ + Carbamoylphosphate  (cytosol)
   Genes: arcC [PA14_68350]

10. Acetylglutamate kinase, EC 2.7.2.8
   ADP + n-acetylglutamyl-phosphate → ATP + H+ + N-Acetyl-L-glutamate  (cytosol)
   Genes: argB [PA14_70280]

Genes: putA, gbuA, speB1, hutG, aguA, aguB, PA14_48470, aruC, argJ, arcC, argB, gdhB

Subsystem: Arginine and proline metabolism